One subsystem of AGORA2 Streptococcus mutans 11A1, a genome-scale metabolic model of Streptococcus mutans 11A1, version 2.01: 5 reactions and 8 genes.

- L-cysteinylglycine + H2O -> L-cysteine + Glycine in the cytosol. Alanyl Aminopeptidase (Cys-Gly) (EC 3.4.11.1, 3.4.11.2, 3.4.11.23, 3.4.13.-, 3.4.13.18), encoded by (WP_002262966.1 or SMU3_RS04120) or SMU3_RS04375 or SMU3_RS08060. Rhea 28786; KEGG R00899; MetaNetX MNXR95828.
- ATP + L-cysteine + L-glutamate -> ADP + gamma-L-Glutamyl-L-cysteine + H+ + phosphate in the cytosol. Gamma-Glutamylcysteine Synthetase (EC 6.3.2.2), encoded by SMU3_RS00655. Rhea 13288; KEGG R00894; MetaNetX MNXR100074.
- ATP + gamma-L-Glutamyl-L-cysteine + Glycine -> ADP + Reduced glutathione + H+ + phosphate in the cytosol. Glutathione Synthetase (EC 6.3.2.3), encoded by SMU3_RS00655. Rhea 13560; KEGG R00497; MetaNetX MNXR100450.
- 2 Reduced glutathione + NADP+ <-> Oxidized glutathione + H+ + NADPH in the cytosol. glutathione disulfide reductase (EC 1.8.1.7), encoded by SMU3_RS02035 or WP_002274354.1. MetaNetX MNXR2826.
- N1,N8-Bis(glutathionyl)spermidine + Hydroperoxide <-> H2O + ROH + Trypanothione disulfide in the cytosol. trypanothione:hydroperoxide oxidoreductase, encoded by ahpC [WP_002263620.1].

Genes: WP_002262966.1, SMU3_RS04120, SMU3_RS04375, SMU3_RS08060, SMU3_RS00655, SMU3_RS02035, WP_002274354.1, ahpC

Subsystem: Glutathione metabolism